Diel_AraGEM_completed (LucianaMartins26/DielModels): Reactions with no subsystem (part 2 of 17)
Organism: Arabidopsis thaliana
2917 reactions and 1378 genes.

179. ferredoxin--nitrite reductase, putative (R00790_c_Day)
   7 H+_c Day + Nitrite_c Day + 6 Reduced ferredoxin Day → 2 H2O_c Day + NH3_c Day + 6 Oxidized ferredoxin Day  (cytosol Day)
   Genes: NIR1

180. carbon-nitrogen hydrolase family protein (R00257_c_Day)
   ATP_c Day + Deamino-NAD+ Day + H2O_c Day + L-Glutamine_c Day → AMP_c Day + L-Glutamate_c Day + NAD+ Day + Pyrophosphate_c Day  (cytosol Day)
   Genes: AT1G55090

181. aspartate aminotransferase, cytoplasmic isozyme 2 / transaminase A (ASP4) (R00355_c_Day)
   2-Oxoglutarate_c Day + L-Aspartate_c Day ⇌ L-Glutamate_c Day + Oxaloacetate_c Day  (cytosol Day)
   Genes: ASP4 or ASP1 or ASP5 or ASP3 or ASP2

182. ornithine--oxo-acid aminotransferase (ornithine aminotransferase/ornithine ketoacid aminotransferase), putative (R00667_c_Day)
   2-Oxoglutarate_c Day + L-Ornithine_c Day ⇌ L-Glutamate 5-semialdehyde Day + L-Glutamate_c Day  (cytosol Day)

183. delta 1-pyrroline-5-carboxylate synthetase A / P5CS A (P5CS1) (R03313_c_Day)
   L-Glutamate 5-semialdehyde Day + NADP+ Day + Orthophosphate_c Day ⇌ H+_c Day + L-Glutamyl 5-phosphate Day + NADPH Day  (cytosol Day)
   Genes: P5CS2

184. nitrate reductase 2 (NR2) (R00794_c_Day)
   H+_c Day + NADH Day + Nitrate_c Day → H2O_c Day + NAD+ Day + Nitrite_c Day  (cytosol Day)

185. glycosyl hydrolase family 17 protein (R00308_c_Day)
   H2O_c Day → D-Glucose Day  (cytosol Day)
   Genes: BGL2

186. riboflavin biosynthesis protein, putative (R00425_c_Day)
   GTP_c Day + 3 H2O_c Day → 2,5-Diamino-6-hydroxy-4-(5'-phosphoribosylamino)pyrimidine Day + Formate Day + Pyrophosphate_c Day  (cytosol Day)
   Genes: RIBA2 or RIBA3

187. cytidine/deoxycytidylate deaminase family protein (R03459_c_Day)
   2,5-Diamino-6-hydroxy-4-(5'-phosphoribosylamino)pyrimidine Day + H2O_c Day → 5-Amino-6-(5'-phosphoribosylamino)uracil Day + NH3_c Day  (cytosol Day)
   Genes: PHS1 or PyrD

188. cytidine/deoxycytidylate deaminase family protein (R03458_c_Day)
   5-Amino-6-(5'-phosphoribosylamino)uracil Day + H+_c Day + NADPH Day → 5-Amino-6-(5'-phosphoribitylamino)uracil Day + NADP+ Day  (cytosol Day)
   Genes: PHS1 or PyrD

189. 6-phosphogluconate dehydrogenase family protein (R01528_c_Day)
   6-Phospho-D-gluconate Day + NADP+ Day → CO2_c Day + D-Ribulose 5-phosphate Day + H+_c Day + NADPH Day  (cytosol Day)
   Genes: AT1G64190 or AT3G02360 or AT5G41670

190. ribose 5-phosphate isomerase-related (R01056_c_Day)
   D-Ribose 5-phosphate Day ⇌ D-Ribulose 5-phosphate Day  (cytosol Day)
   Genes: RSW10 or RPI2 or EMB3119

191. phosphoribulokinase (PRK) / phosphopentokinase (R01523_c_Day)
   ATP_c Day + D-Ribulose 5-phosphate Day → ADP_c Day + D-Ribulose 1,5-bisphosphate Day  (cytosol Day)
   Genes: PRK

192. ribulose-phosphate 3-epimerase, cytosolic, putative / pentose-5-phosphate 3-epimerase, putative (R01529_c_Day)
   D-Ribulose 5-phosphate Day ⇌ D-Xylulose 5-phosphate Day  (cytosol Day)
   Genes: AT1G63290 or AT3G01850 or RPE

193. transketolase, putative (R01641_c_Day)
   D-Sedoheptulose 7-phosphate Day + (2R)-2-Hydroxy-3-(phosphonooxy)-propanal_c Day ⇌ D-Ribose 5-phosphate Day + D-Xylulose 5-phosphate Day  (cytosol Day)
   Genes: AT2G45290 or AT3G60750

194. tRNA pseudouridine synthase family protein (R01055_c_Day)
   D-Ribose 5-phosphate Day + Uracil Day ⇌ H2O_c Day + Pseudouridine 5'-phosphate Day  (cytosol Day)

195. asparaginase (R00485_c_Day)
   H2O_c Day + L-Asparagine Day → L-Aspartate_c Day + NH3_c Day  (cytosol Day)

196. L-aspartate oxidase family (R00481_c_Day)
   L-Aspartate_c Day + Oxygen_c Day → H2O2 Day + Iminoaspartate Day  (cytosol Day)
   Genes: AO

197. copper amine oxidase, putative (R01151_c_Day)
   H2O_c Day + Oxygen_c Day + Putrescine Day ⇌ 4-Aminobutanal Day + H2O2 Day + NH3_c Day  (cytosol Day)

198. aldehyde dehydrogenase, mitochondrial (ALDH3) (R01986_c_Day)
   4-Aminobutanal Day + H2O_c Day + NADP+ Day → 4-Aminobutanoate Day + NADPH Day  (cytosol Day)
   Genes: ALDH2B7 or ALDH7B4 or ALDH2B4 or ALDH3I1

199. methylenetetrahydrofolate reductase 2 (MTHFR2) (R01224_c_Day)
   5,10-Methylenetetrahydrofolate Day + H+_c Day + NADPH Day → 5-Methyltetrahydrofolate Day + NADP+ Day  (cytosol Day)
   Genes: MTHFR2 or MTHFR1

200. betaine-aldehyde dehydrogenase, putative (R02566_c_Day)
   Betaine aldehyde Day + H2O_c Day + NADP+ Day → Betaine Day + NADPH Day  (cytosol Day)
   Genes: ALDH10A8 or ALDH10A9

201. thioredoxin reductase 2 / NADPH-dependent thioredoxin reductase 2 (NTR2) (R02016_c_Day)
   H+_c Day + NADPH Day + Oxidized thioredoxin Day → NADP+ Day + Thioredoxin Day  (cytosol Day)
   Genes: NTRB

202. cinnamyl-alcohol dehydrogenase (CAD) (R02593_c_Day)
   Coniferyl alcohol_c Day + NADP+ Day ⇌ Coniferyl aldehyde Day + H+_c Day + NADPH Day  (cytosol Day)

203. dihydroxyacetone 3-phosphate reductase (dhaprd) (R00842_c_Day)
   NAD+ Day + sn-Glycerol 3-phosphate Day ⇌ Glycerone phosphate_c Day + H+_c Day + NADH Day  (cytosol Day)

204. glycerol-3-phosphate dehydrogenase, putative (R00848_c_Day)
   FAD Day + sn-Glycerol 3-phosphate Day ⇌ FADH2 Day + Glycerone phosphate_c Day  (cytosol Day)
   Genes: SDP6

205. acyl-CoA dehydrogenase-related (R00924_c_Day)
   FAD Day + Propanoyl-CoA Day ⇌ FADH2 Day + Propenoyl-CoA Day  (cytosol Day)
   Genes: IBR3

206. succinate dehydrogenase (R00408_c_Day)
   FAD Day + Succinate_c Day ⇌ FADH2 Day + Fumarate Day  (cytosol Day)

207. argininosuccinate lyase (AtArgH) (R01086_c_Day)
   N-(L-Arginino)succinate Day ⇌ Fumarate Day + L-Arginine Day  (cytosol Day)
   Genes: AT5G10920

208. arginase, putative (R00551_c_Day)
   H2O_c Day + L-Arginine Day ⇌ L-Ornithine_c Day + Urea Day  (cytosol Day)
   Genes: ARGAH1

209. ornithine carbamoyltransferase, chloroplast / ornithine transcarbamylase / OTCase (OTC) (R01398_c_Day)
   Carbamoyl phosphate Day + L-Ornithine_c Day → L-Citrulline_c Day + Orthophosphate_c Day  (cytosol Day)
   Genes: OTC Closed in the default model.

210. acid phosphatase survival protein SurE, putative (R01968_c_Day)
   H2O_c Day + dGMP Day ⇌ Deoxyguanosine Day + Orthophosphate_c Day  (cytosol Day)
   Genes: AT1G72880 or AT4G14930

211. deoxyguanosine kinase (R01967_c_Day)
   ATP_c Day + Deoxyguanosine Day → ADP_c Day + dGMP Day  (cytosol Day)

212. purine-nucleoside phosphorylase (R01969_c_Day)
   Deoxyguanosine Day + Orthophosphate_c Day ⇌ 2-Deoxy-D-ribose 1-phosphate Day + Guanine Day  (cytosol Day)

213. purine-nucleoside phosphorylase (R02557_c_Day)
   Deoxyadenosine Day + Orthophosphate_c Day ⇌ 2-Deoxy-D-ribose 1-phosphate Day + Adenine Day  (cytosol Day)

214. 2-Deoxy-D-ribose 1-phosphate 1,5-phosphomutase (R02749_c_Day)
   2-Deoxy-D-ribose 1-phosphate Day ⇌ 2-Deoxy-D-ribose 5-phosphate Day  (cytosol Day)

215. R02484_c_Day
   Deoxyuridine Day + Orthophosphate_c Day ⇌ 2-Deoxy-D-ribose 1-phosphate Day + Uracil Day  (cytosol Day)

216. R00978_c_Day
   5,6-Dihydrouracil Day + NADP+ Day ⇌ H+_c Day + NADPH Day + Uracil Day  (cytosol Day)

217. L-iditol 2-dehydrogenase (sorbitol dehydrogenase), putative (R00875_c_Day)
   D-Sorbitol Day + NAD+ Day ⇌ D-Fructose Day + H+_c Day + NADH Day  (cytosol Day)

218. sucrose synthase, putative / sucrose-UDP glucosyltransferase, putative (R00806_c_Day)
   D-Fructose Day + UDP-glucose Day ⇌ Sucrose_c Day + UDP Day  (cytosol Day)
   Genes: SUS4 or SUS1 or SUS2

219. SUC1 (Ex17_Day)
   Sucrose_c Day →  (cytosol Day)
   Genes: SUC1 Closed in the default model.

220. alpha-xylosidase, putative (R00801_c_Day)
   H2O_c Day + Sucrose_c Day → D-Fructose Day + D-Glucose Day  (cytosol Day)
   Genes: AT3G45940 or AT5G11720 or RSW3

221. pfkB-type carbohydrate kinase family protein (R00867_c_Day)
   ATP_c Day + D-Fructose Day → ADP_c Day + beta-D-Fructose 6-phosphate Day  (cytosol Day)
   Genes: AT1G06030 or HXK3 or AT1G66430 or HXK2 or AT2G31390 or AT3G59480 or AT4G10260 or HXK1 or HKL3 or AT5G51830

222. sucrose-phosphate synthase, putative (R00766_c_Day)
   UDP-glucose Day + beta-D-Fructose 6-phosphate Day → Sucrose 6-phosphate Day + UDP Day  (cytosol Day)
   Genes: SPS1F

223. beta-fructosidase (BFRUCT4) / beta-fructofuranosidase / invertase, vacuolar (R03921_c_Day)
   H2O_c Day + Sucrose 6-phosphate Day → alpha-D-Glucose 6-phosphate_c Day + beta-D-Fructose_c Day  (cytosol Day)
   Genes: ATBETAFRUCT4 or AT1G62660 or cwINV4 or ATBFRUCT1

224. phosphoglucomutase, cytoplasmic, putative / glucose phosphomutase, putative (R00959_c_Day)
   D-Glucose 1-phosphate Day ⇌ alpha-D-Glucose 6-phosphate_c Day  (cytosol Day)

225. glycosyl transferase family 20 protein / trehalose-phosphatase family protein (R02737_c_Day)
   UDP-glucose Day + alpha-D-Glucose 6-phosphate_c Day → UDP Day + alpha,alpha'-Trehalose 6-phosphate Day  (cytosol Day)
   Genes: TPS7 or TPS2 or TPS3 or TPS1 or TPS4

226. glycosyl transferase family 2 protein (R01005_c_Day)
   Dolichyl phosphate Day + UDP-glucose Day ⇌ Dolichyl beta-D-glucosyl phosphate Day + UDP Day  (cytosol Day)
   Genes: AT2G39630

227. ribonucleoside-diphosphate reductase small chain, putative / ribonucleotide reductase, putative (R02018_c_Day)
   Thioredoxin Day + UDP Day → H2O_c Day + Oxidized thioredoxin Day + dUDP Day  (cytosol Day)
   Genes: RNR1 or RNR2A or TSO2

228. gamma-glutamyltranspeptidase family protein (R00494_c_Day)
   Glutathione Day + H2O_c Day → Cys-Gly Day + L-Glutamate_c Day  (cytosol Day)
   Genes: GGT1

229. peptidase M1 family protein (R00899_c_Day)
   Cys-Gly Day + H2O_c Day → Glycine_c Day + L-Cysteine Day  (cytosol Day)
   Genes: LAP1 or AT4G30910 or LAP2

230. alanine--glyoxylate aminotransferase, putative / beta-alanine-pyruvate aminotransferase, putative / AGT, putative (R00369_c_Day)
   Glyoxylate Day + L-Alanine_c Day ⇌ Glycine_c Day + Pyruvate_c Day  (cytosol Day)
   Genes: AGT2

231. glutathione synthetase (GSH2) (R00497_c_Day)
   ATP_c Day + Glycine_c Day + gamma-L-Glutamyl-L-cysteine Day → ADP_c Day + Glutathione Day + Orthophosphate_c Day  (cytosol Day)
   Genes: GSH2

232. gamma-glutamyltranspeptidase family protein (R01262_c_Day)
   Glutathione Day + L-Amino acid Day → Cys-Gly Day + (5-L-Glutamyl)-L-amino acid Day  (cytosol Day)
   Genes: GGT1

233. lactoylglutathione lyase, putative / glyoxalase I, putative (R02530_c_Day)
   (R)-S-Lactoylglutathione Day ⇌ Glutathione Day + Methylglyoxal Day  (cytosol Day)

234. glutathione S-transferase, putative (R03522_c_Day)
   Glutathione Day + RX Day → HX Day + R-S-Glutathione Day  (cytosol Day)
   Genes: GSTF7 or GSTF5 or GSTF4 or AT1G65820 or GSTF3 or GSTU6 or GSTU4 or GSTU2 or GSTU1 or GSTF9 or GSTF8 or GSTF11 or GSTU27

235. gamma-glutamyltranspeptidase family protein (R03916_c_Day)
   H2O_c Day + R-S-Glutathione Day → L-Glutamate_c Day + R-S-Alanylglycine Day  (cytosol Day)
   Genes: GGT1

236. aspartate aminotransferase, cytoplasmic isozyme 2 / transaminase A (ASP4) (R00694_c_Day)
   2-Oxoglutarate_c Day + L-Phenylalanine Day ⇌ L-Glutamate_c Day + Phenylpyruvate Day  (cytosol Day)
   Genes: ASP4 or HISN6B or ASP1 or ASP5 or ASP3 or ASP2 or TAT7

237. aspartate aminotransferase, cytoplasmic isozyme 2 / transaminase A (ASP4) (R00734_c_Day)
   2-Oxoglutarate_c Day + L-Tyrosine Day ⇌ 3-(4-Hydroxyphenyl)pyruvate Day + L-Glutamate_c Day  (cytosol Day)

238. 4-hydroxyphenylpyruvate dioxygenase (HPD) (R02521_c_Day)
   3-(4-Hydroxyphenyl)pyruvate Day + Oxygen_c Day → CO2_c Day + Homogentisate Day  (cytosol Day)
   Genes: PDS1

239. 2,3-biphosphoglycerate-independent phosphoglycerate mutase family protein / phosphoglyceromutase family protein (R02518_c_Day)
   Homogentisate Day + NADPH Day + Oxygen_c Day → CO2_c Day + Gentisate aldehyde Day + H2O_c Day + H+_c Day + NADP+ Day  (cytosol Day)
   Genes: AT4G09520

240. acid phosphatase survival protein SurE, putative (R00511_c_Day)
   CMP Day + H2O_c Day → Cytidine Day + Orthophosphate_c Day  (cytosol Day)
   Genes: AT1G72880 or AT4G14930

241. cytidine deaminase (CDD) / cytidine aminohydrolase (R01878_c_Day)
   Cytidine Day + H2O_c Day → NH3_c Day + Uridine Day  (cytosol Day)
   Genes: CDA1

242. ammonium transporter, ATAMT1;2 (Ex5_Day)
   NH3_c Day ⇌  (cytosol Day)
   Genes: AMT1;2

243. CTP synthase, putative / UTP--ammonia ligase, putative (R00571_c_Day)
   ATP_c Day + NH3_c Day + UTP_c Day → ADP_c Day + CTP_c Day + Orthophosphate_c Day  (cytosol Day)
   Genes: AT1G30820 or AT2G34890 or emb2742

244. phosphatidate cytidylyltransferase / CDP-diglyceride synthetase (CDS1) (R01799_c_Day)
   CTP_c Day + Phosphatidate Day → CDP-diacylglycerol Day + Pyrophosphate_c Day  (cytosol Day)
   Genes: CDS1 or AT4G26770

245. phosphatidylglycerolphosphate synthase (PGS1) (R01801_c_Day)
   CDP-diacylglycerol Day + sn-Glycerol 3-phosphate Day → CMP Day + Phosphatidylglycerophosphate Day  (cytosol Day)
   Genes: PGP1 or PGPS2

246. aminoalcoholphosphotransferase (AAPT1) (R07384_c_Day)
   CMP Day + O-1-Alk-1-enyl-2-acyl-sn-glycero-3-phosphoethanolamine Day ⇌ 1-Alkenyl-2-acylglycerol Day + CDP-ethanolamine Day  (cytosol Day)
   Genes: AAPT1

247. aminoalcoholphosphotransferase (AAPT1) (R02057_c_Day)
   1,2-Diacyl-sn-glycerol Day + CDP-ethanolamine Day → CMP Day + Phosphatidylethanolamine Day  (cytosol Day)
   Genes: AAPT1

248. phospholipase D alpha 2 / PLD alpha 2 (PLDALPHA2) (PLD2) / choline phosphatase 2 (R02051_c_Day)
   H2O_c Day + Phosphatidylethanolamine Day → Ethanolamine Day + Phosphatidate Day  (cytosol Day)
   Genes: PLDEPSILON or PLDBETA1 or PLDP2 or PLDALPHA1 or PLDGAMMA3 or PLDGAMMA1 or PLDALPHA3

249. ATP:ethanolamine O-phosphotransferase (R01468_c_Day)
   ATP_c Day + Ethanolamine Day → ADP_c Day + Ethanolamine phosphate Day  (cytosol Day)

250. phosphoethanolamine N-methyltransferase 2, putative (NMT2) (R02037_c_Day)
   Ethanolamine phosphate Day + S-Adenosyl-L-methionine Day → N-Methylethanolamine phosphate Day + S-Adenosyl-L-homocysteine Day  (cytosol Day)

251. phosphoethanolamine N-methyltransferase 2, putative (NMT2) (R06868_c_Day)
   N-Methylethanolamine phosphate Day + S-Adenosyl-L-methionine Day → Phosphodimethylethanolamine Day + S-Adenosyl-L-homocysteine Day  (cytosol Day)

252. phosphoethanolamine N-methyltransferase 2, putative (NMT2) (R06869_c_Day)
   Phosphodimethylethanolamine Day + S-Adenosyl-L-methionine Day → Choline phosphate Day + S-Adenosyl-L-homocysteine Day  (cytosol Day)

253. CTP:choline-phosphate cytidylyltransferase (R01890_c_Day)
   CTP_c Day + Choline phosphate Day → CDP-choline Day + Pyrophosphate_c Day  (cytosol Day)
   Genes: CCT1

254. diacylglycerol cholinephosphotransferase (R01321_c_Day)
   1,2-Diacyl-sn-glycerol Day + CDP-choline Day → CMP Day + Phosphatidylcholine Day  (cytosol Day)

255. phospholipase D alpha 2 / PLD alpha 2 (PLDALPHA2) (PLD2) / choline phosphatase 2 (R01310_c_Day)
   H2O_c Day + Phosphatidylcholine Day → Choline Day + Phosphatidate Day  (cytosol Day)
   Genes: PLDEPSILON or PLDBETA1 or PLDP2 or PLDALPHA1 or PLDGAMMA3 or PLDGAMMA1 or PLDALPHA3

256. choline monooxygenase, putative (CMO-like) (R07409_c_Day)
   Choline Day + 2 H+_c Day + Oxygen_c Day + 2 Reduced ferredoxin Day → Betaine aldehyde Day + 2 H2O_c Day + 2 Oxidized ferredoxin Day  (cytosol Day)
   Genes: AT4G29890

257. betaine-aldehyde dehydrogenase, putative (R02565_c_Day)
   Betaine aldehyde Day + H2O_c Day + NAD+ Day → Betaine Day + H+_c Day + NADH Day  (cytosol Day)
   Genes: ALDH10A8 or ALDH10A9

258. bifunctional dihydrofolate reductase-thymidylate synthase 1 / DHFR-TS (THY-1) (R00936_c_Day)
   Dihydrofolate Day + H+_c Day + NADH Day → NAD+ Day + Tetrahydrofolate Day  (cytosol Day)
   Genes: THY-1

259. methylmalonate-semialdehyde dehydrogenase, putative (R00705_c_Day)
   3-Oxopropanoate Day + CoA_c Day + NAD+ Day → Acetyl-CoA Day + CO2_c Day + H+_c Day + NADH Day  (cytosol Day)

260. 3-oxoacyl-[acyl-carrier-protein] synthase III, chloroplast / beta-ketoacyl-ACP synthase III / 3-ketoacyl-acyl carrier protein synthase III (KAS III) (R01624_c_Day)
   Acetyl-CoA Day ⇌ Acetyl-[acyl-carrier protein] Day + CoA_c Day  (cytosol Day)
   Genes: KAS III or AT2G04540

261. 3-oxoacyl-[acyl-carrier-protein] synthase III, chloroplast / beta-ketoacyl-ACP synthase III / 3-ketoacyl-acyl carrier protein synthase III (KAS III) (R04355_c_Day)
   Acetyl-[acyl-carrier protein] Day + Malonyl-[acyl-carrier protein] Day → Acetoacetyl-[acp] Day + CO2_c Day  (cytosol Day)
   Genes: KAS III or AT2G04540

262. 3-oxoacyl-[acyl-carrier protein] reductase, chloroplast / 3-ketoacyl-acyl carrier protein reductase (R04533_c_Day)
   NADP+ Day + (3R)-3-Hydroxybutanoyl-[acyl-carrier protein] Day ⇌ Acetoacetyl-[acp] Day + NADPH Day  (cytosol Day)

263. 3-hydroxy-3-methylglutaryl-CoA reductase 1 / HMG-CoA reductase 1 (HMG1) (R02082_c_Day)
   2 H+_c Day + 2 NADPH Day + (S)-3-Hydroxy-3-methylglutaryl-CoA Day → CoA_c Day + 2 NADP+ Day + (R)-Mevalonate Day  (cytosol Day)
   Genes: HMG1 or HMG2

264. acetyl-CoA C-acyltransferase, putative / 3-ketoacyl-CoA thiolase, putative (R00829_c_Day)
   3-Oxoadipyl-CoA Day + CoA_c Day → Acetyl-CoA Day + Succinyl-CoA Day  (cytosol Day)

265. GCN5-related N-acetyltransferase (GNAT) family (R02058_c_Day)
   Acetyl-CoA Day + D-Glucosamine 6-phosphate Day ⇌ CoA_c Day + N-Acetyl-D-glucosamine 6-phosphate Day  (cytosol Day)
   Genes: GNA1

266. acetyl-CoA C-acyltransferase, putative / 3-ketoacyl-CoA thiolase, putative (R00927_c_Day)
   2-Methylacetoacetyl-CoA Day + CoA_c Day → Acetyl-CoA Day + Propanoyl-CoA Day  (cytosol Day)
   Genes: PKT4 or PKT3 or KAT5

267. acyl-CoA dehydrogenase-related (R04432_c_Day)
   Electron-transferring flavoprotein Day + Propanoyl-CoA Day ⇌ Propenoyl-CoA Day + Reduced electron-transferring flavoprotein Day  (cytosol Day)
   Genes: IBR3

268. enoyl-CoA hydratase/isomerase family protein (R03045_c_Day)
   3-Hydroxypropionyl-CoA Day ⇌ H2O_c Day + Propenoyl-CoA Day  (cytosol Day)
   Genes: MFP2 or ECHIA or AT4G16800 or AIM1

269. sulfite oxidase (R00533_c_Day)
   H2O_c Day + Oxygen_c Day + Sulfite Day → H2O2 Day + Sulfate_c Day  (cytosol Day)

270. dihydroorotate dehydrogenase precursor (dihydroorotate oxidase) (sp|P32746) (R01867_c_Day)
   Oxygen_c Day + (S)-Dihydroorotate Day ⇌ H2O2 Day + Orotate Day  (cytosol Day)

271. sulfate adenylyltransferase 3 / ATP-sulfurylase 3 (APS3) (R00529_c_Day)
   ATP_c Day + Sulfate_c Day → Adenylyl sulfate Day + Pyrophosphate_c Day  (cytosol Day)
   Genes: APS3 or APS4

272. UDP-N-acetylglucosamine pyrophosphorylase-related (R00415_c_Day)
   N-Acetyl-D-glucosamine 1-phosphate Day + UTP_c Day ⇌ Pyrophosphate_c Day + UDP-N-acetyl-D-glucosamine Day  (cytosol Day)
   Genes: GlcNAc1pUT1

273. galactose-1-phosphate uridyl transferase-related protein (R00502_c_Day)
   UTP_c Day + alpha-D-Galactose 1-phosphate Day ⇌ Pyrophosphate_c Day + UDP-D-galactose Day  (cytosol Day)
   Genes: AT5G18200

274. glucose-1-phosphate adenylyltransferase, putative / ADP-glucose pyrophosphorylase, putative (APS2) (R00948_c_Day)
   ATP_c Day + D-Glucose 1-phosphate Day ⇌ ADP-glucose Day + Pyrophosphate_c Day  (cytosol Day)
   Genes: APS2 or APL2 or APL3 or APL1 or ADG1

275. ADP-sugar diphosphatase (R00951_c_Day)
   ADP-glucose Day + H2O_c Day → AMP_c Day + D-Glucose 1-phosphate Day  (cytosol Day)
   Genes: NF

276. UDP-glucose pyrophosphorylase (R00289_c_Day)
   D-Glucose 1-phosphate Day + UTP_c Day → Pyrophosphate_c Day + UDP-glucose Day  (cytosol Day)
   Genes: UGP2

277. acetyl-CoA synthetase (acetate-CoA ligase), putative (R01354_c_Day)
   ATP_c Day + Propanoate Day ⇌ Propinol adenylate Day + Pyrophosphate_c Day  (cytosol Day)

278. sulfate adenylyltransferase 3 / ATP-sulfurylase 3 (APS3) (R04929_c_Day)
   ATP_c Day + Selenate Day ⇌ Adenylylselenate Day + Pyrophosphate_c Day  (cytosol Day)
   Genes: APS3 or APS4

279. Adenylyl sulfate kinase 1 (AKN1) (R04928_c_Day)
   ATP_c Day + Adenylylselenate Day → 3'-Phosphoadenylylselenate Day + ADP_c Day  (cytosol Day)
   Genes: APK4

280. dehydrodolichyl diphosphate synthase / DEDOL-PP synthase (DPS) (R05555_c_Day)
   Isopentenyl diphosphate Day + trans,trans-Farnesyl diphosphate Day ⇌ Pyrophosphate_c Day + trans,trans,cis-Geranylgeranyl diphosphate Day  (cytosol Day)
   Genes: SPS2 or ABC4 or SPS1 or CPT or COS1 or COX10 or cPT4

281. geranylgeranyl transferase type II beta subunit, putative / RAB geranylgeranyltransferase beta subunit, putative (R05556_c_Day)
   Isopentenyl diphosphate Day + trans,trans,cis-Geranylgeranyl diphosphate Day ⇌ Dehydrodolichol diphosphate Day + Pyrophosphate_c Day  (cytosol Day)
   Genes: SPS2 or ABC4 or SPS1 or COS1 or COX10

282. Pyrophosphate phosphohydrolase (R00004_c_Day)
   H2O_c Day + Pyrophosphate_c Day → 2 Orthophosphate_c Day  (cytosol Day)
   Genes: PPa1 or AVP1 or PPa2 or PPa3 or PPa4 or PPa5

283. acid phosphatase survival protein SurE, putative (R02088_c_Day)
   H2O_c Day + dAMP Day ⇌ Deoxyadenosine Day + Orthophosphate_c Day  (cytosol Day)
   Genes: AT1G72880 or AT4G14930

284. adenosine/AMP deaminase family protein (R02556_c_Day)
   Deoxyadenosine Day + H2O_c Day ⇌ Deoxyinosine Day + NH3_c Day  (cytosol Day)
   Genes: AT4G04880

285. purine-nucleoside phosphorylase (R02748_c_Day)
   Deoxyinosine Day + Orthophosphate_c Day → 2-Deoxy-D-ribose 1-phosphate Day + Hypoxanthine Day  (cytosol Day)

286. phenylalanine ammonia-lyase 1 (PAL1) (R00697_c_Day)
   L-Phenylalanine Day ⇌ NH3_c Day + trans-Cinnamate Day  (cytosol Day)
   Genes: PAL1 or PAL4 or PAL2 or PAL3

287. anthranilate synthase beta subunit, putative (R00985_c_Day)
   Chorismate Day + NH3_c Day → Anthranilate Day + H2O_c Day + Pyruvate_c Day  (cytosol Day)
   Genes: AT1G24807 or AT1G24909 or ASB1 or ASA2 or AT3G55870 or ASA1 or AT5G57890

288. nitrilase 2 (NIT2) (R00540_c_Day)
   2 H2O_c Day + Nitrile Day → Carboxylate Day + NH3_c Day  (cytosol Day)

289. cystathionine gamma-synthase, chloroplast / O-succinylhomoserine (Thiol)-lyase (CGS) (R00999_c_Day)
   H2O_c Day + O-Succinyl-L-homoserine Day ⇌ 2-Oxobutanoate Day + NH3_c Day + Succinate_c Day  (cytosol Day)
   Genes: MTO1

290. acetolactate synthase, chloroplast / acetohydroxy-acid synthase (ALS) (R04673_c_Day)
   2-Oxobutanoate Day + 2-(alpha-Hydroxyethyl)thiamine diphosphate Day → Thiamin diphosphate_c Day + (S)-2-Aceto-2-hydroxybutanoate Day  (cytosol Day)
   Genes: CSR1

291. pyruvate dehydrogenase E1 component alpha subunit, chloroplast (R00014_c_Day)
   Pyruvate_c Day + Thiamin diphosphate_c Day → 2-(alpha-Hydroxyethyl)thiamine diphosphate Day + CO2_c Day  (cytosol Day)
   Genes: PDH-E1 ALPHA or IAR4 or PDH-E1 BETA or E1 ALPHA or AT2G34590 or CSR1 or AT4G33070 or AT5G01320 or PDC3 or MAB1 or PDC2

292. pyruvate decarboxylase, putative (R00755_c_Day)
   2-(alpha-Hydroxyethyl)thiamine diphosphate Day → Acetaldehyde Day + Thiamin diphosphate_c Day  (cytosol Day)
   Genes: AT4G33070 or AT5G01320 or PDC3 or PDC2

293. apyrase (APY1) (R00615_c_Day)
   H2O_c Day + Thiamin diphosphate_c Day → Orthophosphate_c Day + Thiamin monophosphate Day  (cytosol Day)
   Genes: APY1 or APY2

294. acid phosphatase survival protein SurE, putative (R03346_c_Day)
   H2O_c Day + Nicotinate D-ribonucleotide Day ⇌ Nicotinate D-ribonucleoside Day + Orthophosphate_c Day  (cytosol Day)
   Genes: AT1G72880 or AT4G14930

295. protein kinase (ADK1) (R03347_c_Day)
   ATP_c Day + Nicotinate D-ribonucleoside Day → ADP_c Day + Nicotinate D-ribonucleotide Day  (cytosol Day)
   Genes: CKL13 or APK2A or CDKB2;2 or AT1G24650 or HSL1 or CIPK23 or CDPK2 or SK42 or TMK1 or CPK30 or CLV1 or CDKB2;1 or MPK17 or CPK6 or SKdZeta or CPK20 or AT3G49370 or SNRK2.2 or CRK or CPK13 or SRPK4 or PBL1 or AT3G56760 or CPK32 or CR4 or SK32 or CPK22 or CPK21 or CPK23 or AT4G08800 or CPK4 or CKI1 or AT4G17660 or BIN2 or CDPK6 or CKL6 or ckl4 or ckl3 or OST1 or CST or MPK14 or CPK26 or SNRK2.7 or CPK1 or CPK17 or CPK34 or AT5G22840 or AT5G22850 or CDPK9 or AT5G25930 or SK 11 or SnRK1.3 or ckl8 or AT5G47070 or SNRK2.5 or SNRK2.3

296. nicotinate phosphoribosyltransferase family protein , NAPRTase family protein (R01724_c_Day)
   Nicotinate D-ribonucleotide Day + Pyrophosphate_c Day ⇌ 5-Phospho-alpha-D-ribose 1-diphosphate Day + Nicotinate Day  (cytosol Day)
   Genes: NAPRT2

297. 1-(5-Phospho-D-ribosyl)-ATP:pyrophosphate phosphoribosyl-transferase (R01071_c_Day)
   5-Phospho-alpha-D-ribose 1-diphosphate Day + ATP_c Day → Phosphoribosyl-ATP Day + Pyrophosphate_c Day  (cytosol Day)
   Genes: ATP-PRT2

298. histidine biosynthesis bifunctional protein (HISIE) (R04035_c_Day)
   H2O_c Day + Phosphoribosyl-ATP Day → Phosphoribosyl-AMP Day + Pyrophosphate_c Day  (cytosol Day)
   Genes: AT-IE

299. histidine biosynthesis bifunctional protein (HISIE) (R04037_c_Day)
   H2O_c Day + Phosphoribosyl-AMP Day → 5-(5-Phospho-D-ribosylaminoformimino)-1-(5-phosphoribosyl)-imidazole-4-carboxamide Day  (cytosol Day)
   Genes: AT-IE

300. N'-5'-phosphoribosyl-formimino-5-aminoimidazole-4- carboxamide ribonucleotide isomerase (R04640_c_Day)
   5-(5-Phospho-D-ribosylaminoformimino)-1-(5-phosphoribosyl)-imidazole-4-carboxamide Day → N-(5'-Phospho-D-1'-ribulosylformimino)-5-amino-1-(5''-phospho-D-ribosyl)-4-imidazolecarboxamide Day  (cytosol Day)
   Genes: APG10

301. imidazole glycerol phosphate synthase hisHF, chloroplast / IGP synthase / ImGPP synthase / IGPS (R04558_c_Day)
   L-Glutamine_c Day + N-(5'-Phospho-D-1'-ribulosylformimino)-5-amino-1-(5''-phospho-D-ribosyl)-4-imidazolecarboxamide Day → 1-(5'-Phosphoribosyl)-5-amino-4-imidazolecarboxamide Day + D-erythro-1-(Imidazol-4-yl)glycerol 3-phosphate Day + L-Glutamate_c Day  (cytosol Day)

302. 10-Formyltetrahydrofolate:5'-phosphoribosyl-5-amino-4-imidazolecarboxamide formyltransferase (R04560_c_Day)
   10-Formyltetrahydrofolate Day + 1-(5'-Phosphoribosyl)-5-amino-4-imidazolecarboxamide Day → 1-(5'-Phosphoribosyl)-5-formamido-4-imidazolecarboxamide Day + Tetrahydrofolate Day  (cytosol Day)
   Genes: AT2G35040

303. IMP 1,2-hydrolase (decyclizing) (R01127_c_Day)
   H2O_c Day + IMP Day ⇌ 1-(5'-Phosphoribosyl)-5-formamido-4-imidazolecarboxamide Day  (cytosol Day)
   Genes: AT2G35040

304. imidazoleglycerol-phosphate dehydratase, putative (R03457_c_Day)
   D-erythro-1-(Imidazol-4-yl)glycerol 3-phosphate Day → 3-(Imidazol-4-yl)-2-oxopropyl phosphate Day + H2O_c Day  (cytosol Day)
   Genes: HISN5B

305. histidinol-phosphate aminotransferase, putative (R03243_c_Day)
   2-Oxoglutarate_c Day + L-Histidinol phosphate Day ⇌ 3-(Imidazol-4-yl)-2-oxopropyl phosphate Day + L-Glutamate_c Day  (cytosol Day)
   Genes: HISN6B

306. glucosamine--fructose-6-phosphate aminotransferase [isomerizing], putative / hexosephosphate aminotransferase, putative / glucosamine-6-phosphate synthase, putative / D-fructose-6-phosphate amidotransferase, putative / GLCN6P synthase, putative (R00768_c_Day)
   D-Fructose 6-phosphate Day + L-Glutamine_c Day ⇌ D-Glucosamine 6-phosphate Day + L-Glutamate_c Day  (cytosol Day)

307. glutamate-cysteine ligase / gamma-glutamylcysteine synthetase (GSH1) (R00894_c_Day)
   ATP_c Day + L-Cysteine Day + L-Glutamate_c Day → ADP_c Day + Orthophosphate_c Day + gamma-L-Glutamyl-L-cysteine Day  (cytosol Day)

308. semialdehyde dehydrogenase family protein (R03443_c_Day)
   NADP+ Day + N-Acetyl-L-glutamate 5-semialdehyde Day + Orthophosphate_c Day ⇌ H+_c Day + NADPH Day + N-Acetyl-L-glutamate 5-phosphate Day  (cytosol Day)

309. alcohol dehydrogenase, putative (R01036_c_Day)
   Glycerol Day + NAD+ Day ⇌ D-Glyceraldehyde Day + H+_c Day + NADH Day  (cytosol Day)

310. aldehyde dehydrogenase, mitochondrial (ALDH3) (R01752_c_Day)
   D-Glyceraldehyde Day + H2O_c Day + NAD+ Day → D-Glycerate_c Day + H+_c Day + NADH Day  (cytosol Day)
   Genes: ALDH2B7 or ALDH7B4 or ALDH2B4 or ALDH3I1 Closed in the default model.

311. inosine-5'-monophosphate dehydrogenase, putative (R01130_c_Day)
   H2O_c Day + IMP Day + NAD+ Day ⇌ H+_c Day + NADH Day + Xanthosine 5'-phosphate Day  (cytosol Day)
   Genes: AT1G16350 or AT1G79470

312. 7-dehydrocholesterol reductase / 7-DHC reductase / sterol delta-7-reductase (ST7R) / dwarf5 protein (DWF5) (R01451_c_Day)
   Cholesta-5,7-dien-3beta-ol Day + H+_c Day + NADH Day → Cholesterol Day + NAD+ Day  (cytosol Day)
   Genes: DWF5

313. aldehyde dehydrogenase, mitochondrial (ALDH3) (R00904_c_Day)
   H2O_c Day + NAD+ Day + beta-Aminopropion aldehyde Day → NADH Day + beta-Alanine Day  (cytosol Day)
   Genes: ALDH2B7 or ALDH7B4 or ALDH2B4 or ALDH3I1

314. aldehyde dehydrogenase, mitochondrial (ALDH3) (R00631_c_Day)
   Fatty acid Day + NADH Day → Aldehyde Day + H2O_c Day + NAD+ Day  (cytosol Day)
   Genes: ALDH2B7 or ALDH7B4 or ALDH2B4 or ALDH3I1

315. purple acid phosphatase, putative (R00548_c_Day)
   FMN Day + H2O_c Day → Orthophosphate_c Day + Riboflavin_c Day  (cytosol Day)
   Genes: PAP3

316. 3-phosphoshikimate 1-carboxyvinyltransferase, putative / 5-enolpyruvylshikimate-3-phosphate, putative / EPSP synthase, putative (R03460_c_Day)
   Phosphoenolpyruvate_c Day + Shikimate 3-phosphate Day ⇌ 5-O-(1-Carboxyvinyl)-3-phosphoshikimate Day + Orthophosphate_c Day  (cytosol Day)
   Genes: AT1G48860 or AT2G45300

317. chorismate synthase, putative / 5-enolpyruvylshikimate-3-phosphate phospholyase, putative (R01714_c_Day)
   5-O-(1-Carboxyvinyl)-3-phosphoshikimate Day → Chorismate Day + Orthophosphate_c Day  (cytosol Day)
   Genes: EMB1144

318. anthranilate synthase beta subunit, putative (R00986_c_Day)
   Chorismate Day + L-Glutamine_c Day → Anthranilate Day + L-Glutamate_c Day + Pyruvate_c Day  (cytosol Day)
   Genes: AT1G24807 or AT1G24909 or ASB1 or ASA2 or AT3G55870 or ASA1 or AT5G57890

319. branched-chain amino acid aminotransferase 1 / branched-chain amino acid transaminase 1 (BCAT1) (R01090_c_Day)
   2-Oxoglutarate_c Day + L-Leucine Day ⇌ 4-Methyl-2-oxopentanoate Day + L-Glutamate_c Day  (cytosol Day)

320. 2-oxoisovalerate dehydrogenase, putative / 3-methyl-2-oxobutanoate dehydrogenase, putative / branched-chain alpha-keto acid dehydrogenase E1 alpha subunit, putative (R01702_c_Day)
   4-Methyl-2-oxopentanoate Day + Lipoamide Day → CO2_c Day + S-(3-Methylbutanoyl)-dihydrolipoamide Day  (cytosol Day)
   Genes: AT1G21400 or BCDH BETA1 or DIN4 or AT5G09300 or AT5G34780

321. branched chain alpha-keto acid dehydrogenase E2 subunit (din3) (R04097_c_Day)
   CoA_c Day + S-(3-Methylbutanoyl)-dihydrolipoamide Day → 3-Methylbutanoyl-CoA Day + Dihydrolipoamide Day  (cytosol Day)
   Genes: BCE2

322. acyl-CoA dehydrogenase-related (R04095_c_Day)
   3-Methylbutanoyl-CoA Day + FAD Day → 3-Methylcrotonyl-CoA Day + FADH2 Day  (cytosol Day)
   Genes: IBR3 or IVD

323. enoyl-CoA hydratase/isomerase family protein (R04137_c_Day)
   3-Hydroxyisovaleryl-CoA Day ⇌ 3-Methylcrotonyl-CoA Day + H2O_c Day  (cytosol Day)
   Genes: MFP2 or ECHIA or AT4G16800 or AIM1

324. methylcrotonyl-CoA carboxylase alpha chain, mitochondrial / 3-methylcrotonyl-CoA carboxylase 1 (MCCA) (R04138_c_Day)
   3-Methylcrotonyl-CoA Day + ATP_c Day + HCO3- Day → 3-Methylglutaconyl-CoA Day + ADP_c Day + Orthophosphate_c Day  (cytosol Day)
   Genes: MCCB

325. Phosphatidylglycerophosphate phosphohydrolase (R02029_c_Day)
   H2O_c Day + Phosphatidylglycerophosphate Day ⇌ Orthophosphate_c Day + Phosphatidylglycerol Day  (cytosol Day)

326. phosphatidate phosphatase (R02239_c_Day)
   H2O_c Day + Phosphatidate Day ⇌ 1,2-Diacyl-sn-glycerol Day + Orthophosphate_c Day  (cytosol Day)

327. diacylglycerol kinase (ATDGK1) (R02240_c_Day)
   1,2-Diacyl-sn-glycerol Day + ATP_c Day → ADP_c Day + Phosphatidate Day  (cytosol Day)
   Genes: DGK1 or DGK2

328. 1,2-diacylglycerol 3-beta-galactosyltransferase, putative / monogalactosyldiacylglycerol synthase, putative / MGDG synthase, putative (R02691_c_Day)
   1,2-Diacyl-sn-glycerol Day + UDP-D-galactose Day → 1,2-Diacyl-3-beta-D-galactosyl-sn-glycerol Day + UDP Day  (cytosol Day)
   Genes: MGDC or MGD1 or MGD2

329. glycosyl transferase family 28 protein (R05662_c_Day)
   MurAc(oyl-L-Ala-D-gamma-Glu-L-Lys-D-Ala-D-Ala)-diphospho-undecaprenol Day + UDP-N-acetyl-D-glucosamine Day ⇌ UDP Day + Undecaprenyl-diphospho-N-acetylmuramoyl-(N-acetylglucosamine)-L-alanyl-gamma-D-glutamyl-L-lysyl-D-alanyl-D-alanine Day  (cytosol Day)
   Genes: AT1G73740

330. alpha-1,3-mannosyl-glycoprotein beta-1,2-N-acetylglucosaminyltransferase, putative (R05983_c_Day)
   G00012 Day + UDP-N-acetyl-D-glucosamine Day ⇌ G00013 Day + UDP Day  (cytosol Day)
   Genes: CGL1

331. glycosyl hydrolase family 38 (alpha-mannosidase) (R05984_c_Day)
   G00013 Day + 2 H2O_c Day → 2 D-Mannose Day + G00014 Day  (cytosol Day)
   Genes: GMII

332. hexokinase, putative (R01326_c_Day)
   ATP_c Day + D-Mannose Day → ADP_c Day + D-Mannose 6-phosphate Day  (cytosol Day)

333. eukaryotic phosphomannomutase family protein (R01818_c_Day)
   D-Mannose 6-phosphate Day ⇌ D-Mannose 1-phosphate Day  (cytosol Day)
   Genes: PMM

334. phosphomannose isomerase, putative (DIN9) (R01819_c_Day)
   D-Mannose 6-phosphate Day ⇌ beta-D-Fructose 6-phosphate Day  (cytosol Day)
   Genes: DIN9 or MEE31

335. Sedoheptulose-7-phosphate:D-glyceraldehyde-3-phosphate glyceronetransferase (R01827_c_Day)
   D-Sedoheptulose 7-phosphate Day + (2R)-2-Hydroxy-3-(phosphonooxy)-propanal_c Day ⇌ D-Erythrose 4-phosphate Day + beta-D-Fructose 6-phosphate Day  (cytosol Day)
   Genes: AT1G12230 or TRA2

336. 2-dehydro-3-deoxyphosphoheptonate aldolase, putative / 3-deoxy-D-arabino-heptulosonate 7-phosphate synthase, putative / DAHP synthetase, putative (R01826_c_Day)
   D-Erythrose 4-phosphate Day + H2O_c Day + Phosphoenolpyruvate_c Day → 2-Dehydro-3-deoxy-D-arabino-heptonate 7-phosphate Day + Orthophosphate_c Day  (cytosol Day)
   Genes: AT1G22410 or DHS2 or DHS1

337. 3-dehydroquinate synthase, putative (R03083_c_Day)
   2-Dehydro-3-deoxy-D-arabino-heptonate 7-phosphate Day → 3-Dehydroquinate Day + Orthophosphate_c Day  (cytosol Day)
   Genes: AT5G66120

338. enolase, putative (R03084_c_Day)
   3-Dehydroquinate Day ⇌ 3-Dehydroshikimate Day + H2O_c Day  (cytosol Day)
   Genes: ENO1 or LOS2 or MEE32

339. shikimate:NAD+ 3-oxidoreductase (R06847_c_Day)
   NAD+ Day + Shikimate Day ⇌ 3-Dehydroshikimate Day + H+_c Day + NADH Day  (cytosol Day)

340. EMB3004,MEE32 (EMBRYO DEFECTIVE 3004), 3-dehydroquinate dehydratase, NADP binding , binding , catalytic, shikimate 5-dehydrogenase (R02413_c_Day)
   NADP+ Day + Shikimate Day ⇌ 3-Dehydroshikimate Day + H+_c Day + NADPH Day  (cytosol Day)
   Genes: MEE32

341. D-3-phosphoglycerate dehydrogenase, putative / 3-PGDH, putative (R01513_c_Day)
   3-Phospho-D-glycerate_c Day + NAD+ Day ⇌ 3-Phosphonooxypyruvate Day + H+_c Day + NADH Day  (cytosol Day)
   Genes: PGDH or AT3G19480 or EDA9

342. phosphoserine aminotransferase, putative (R04173_c_Day)
   2-Oxoglutarate_c Day + O-Phospho-L-serine Day ⇌ 3-Phosphonooxypyruvate Day + L-Glutamate_c Day  (cytosol Day)
   Genes: AT2G17630 or PSAT

343. branched-chain amino acid aminotransferase 1 / branched-chain amino acid transaminase 1 (BCAT1) (R01214_c_Day)
   2-Oxoglutarate_c Day + L-Valine Day ⇌ 3-Methyl-2-oxobutanoic acid Day + L-Glutamate_c Day  (cytosol Day)

344. ketopantoate hydroxymethyltransferase family protein (R01226_c_Day)
   3-Methyl-2-oxobutanoic acid Day + 5,10-Methylenetetrahydrofolate Day + H2O_c Day → 2-Dehydropantoate Day + Tetrahydrofolate Day  (cytosol Day)

345. 2-oxoisovalerate dehydrogenase, putative / 3-methyl-2-oxobutanoate dehydrogenase, putative / branched-chain alpha-keto acid dehydrogenase E1 alpha subunit, putative (R01701_c_Day)
   3-Methyl-2-oxobutanoic acid Day + Lipoamide Day → CO2_c Day + S-(2-Methylpropanoyl)-dihydrolipoamide Day  (cytosol Day)
   Genes: AT1G21400 or BCDH BETA1 or DIN4 or CTF7 or AT5G09300 or AT5G34780

346. branched chain alpha-keto acid dehydrogenase E2 subunit (din3) (R02662_c_Day)
   CoA_c Day + S-(2-Methylpropanoyl)-dihydrolipoamide Day → 2-Methylpropanoyl-CoA Day + Dihydrolipoamide Day  (cytosol Day)
   Genes: BCE2

347. acyl-CoA dehydrogenase-related (R02661_c_Day)
   2-Methylpropanoyl-CoA Day + FAD Day → 2-Methylprop-2-enoyl-CoA Day + FADH2 Day  (cytosol Day)

348. enoyl-CoA hydratase/isomerase family protein (R04224_c_Day)
   2-Methylprop-2-enoyl-CoA Day + H2O_c Day → (S)-3-Hydroxyisobutyryl-CoA Day  (cytosol Day)
   Genes: MFP2 or ECHIA or AT4G16800 or AIM1

349. 2-oxoacid dehydrogenase family protein (R02571_c_Day)
   Dihydrolipoamide Day + Glutaryl-CoA Day ⇌ CoA_c Day + S-Glutaryldihydrolipoamide Day  (cytosol Day)
   Genes: AT4G26910 or AT5G55070

350. methylmalonate-semialdehyde dehydrogenase, putative (R00935_c_Day)
   CoA_c Day + NAD+ Day + (S)-Methylmalonate semialdehyde Day → CO2_c Day + H+_c Day + NADH Day + Propanoyl-CoA Day  (cytosol Day)
   Genes: ALDH6B2

351. bifunctional aspartate kinase/homoserine dehydrogenase / AK-HSDH (R01773_c_Day)
   L-Homoserine Day + NAD+ Day ⇌ H+_c Day + L-Aspartate 4-semialdehyde Day + NADH Day  (cytosol Day)
   Genes: AK-HSDH I or AK-HSDH II

352. NADH-ubiquinone oxidoreductase chain 3, putative (R02166_c_Day)
   Ubiquinol Day ⇌ 2 H+_c Day + Ubiquinone_c Day  (cytosol Day)
   Genes: ndhJ or ndhK or ndhC or ndhB or ndhF or ndhD or ndhE or ndhG or ndhI or ndhA or ndhH or ARTHMP006 or ARTHMP007 or ARTHMP024 or ARTHMP026 or ARTHMP043 or ARTHMP051 or ARTHMP058 or ARTHMP086 or AT1G16700 or AT1G49140 or mtACP2 or AT1G79010 or AT2G02050 or AT2G07751 or AT2G07785 or AT2G20360 or NDA2 or AT2G33220 or MTACP-1 or AT2G47690 or AT3G03070 or AT3G06310 or AT3G08610 or AT3G12260 or AT3G18410 or AT3G62790 or AT4G02580 or NDB2 or NDB3 or NDB1 or CIB22 or CI51 or AT5G11770 or AT5G18800 or EMB1467 or AT5G47890 or AT5G52840 or FRO1

353. bifunctional dihydrofolate reductase-thymidylate synthase 1 / DHFR-TS (THY-1) (R02235_c_Day)
   Dihydrofolate Day + NAD+ Day ⇌ Folate_c Day + H+_c Day + NADH Day  (cytosol Day)
   Genes: THY-1

354. bifunctional dihydrofolate reductase-thymidylate synthase 1 / DHFR-TS (THY-1) (R00937_c_Day)
   Folate_c Day + NADH Day → NAD+ Day + Tetrahydrofolate Day  (cytosol Day)
   Genes: THY-1

355. L-lactate dehydrogenase, putative (R01000_c_Day)
   2-Hydroxybutanoic acid Day + NAD+ Day → 2-Oxobutanoate Day + H+_c Day + NADH Day  (cytosol Day)
   Genes: AT4G17260

356. L-Cystathionine Lysteine-lyase (deaminating) (R01001_c_Day)
   2-Oxobutanoate Day + L-Cysteine Day + NH3_c Day → H2O_c Day + L-Cystathionine Day  (cytosol Day)